One subsystem of The Consensus Genome-Scale Metabolic Model of Yeast (ModelSEED/ModelSEEDDatabase), a genome-scale metabolic model of an organism or community that the file does not name: 200 reactions and 22 genes (part 2 of 2).

107. phosphatidylinositol 4-kinase (1-16:0, 2-16:1), cell envelope, EC 2.7.1.67
   ATP + 1-phosphatidyl-1D-myo-inositol (1-16:0, 2-16:1) -> H+ + ADP + 1-phosphatidyl-1D-myo-inositol 4-phosphate (1-16:0, 2-16:1)  (cell envelope)
   Genes: COBRAProtein470 [LSB6] or COBRAProtein629 [STT4]
   Evidence: PMID 22345606

108. PI 4-P 5-kinase (1-16:0, 2-16:1), cell envelope, EC 2.7.1.68
   ATP + 1-phosphatidyl-1D-myo-inositol 4-phosphate (1-16:0, 2-16:1) -> H+ + ADP + 1-phosphatidyl-1D-myo-inositol 4,5-bisphosphate (1-16:0, 2-16:1)  (cell envelope)
   Genes: COBRAProtein183 [MSS4]
   Evidence: PMID 22345606

109. PI 4,5-P2 phosphatase (1-16:0, 2-16:1), cell envelope, EC 3.1.3.-, 3.1.3.36
   1-phosphatidyl-1D-myo-inositol 4,5-bisphosphate (1-16:0, 2-16:1) + H2O -> 1-phosphatidyl-1D-myo-inositol 4-phosphate (1-16:0, 2-16:1) + phosphate  (cell envelope)
   Genes: COBRAProtein429 [INP51] or COBRAProtein726 [INP52] or COBRAProtein798 [INP53]
   Evidence: PMID 22345606

110. PI 4-P phosphatase (1-16:0, 2-16:1), cell envelope, EC 3.1.3.-, 3.1.3.36
   1-phosphatidyl-1D-myo-inositol 4-phosphate (1-16:0, 2-16:1) + H2O -> 1-phosphatidyl-1D-myo-inositol (1-16:0, 2-16:1) + phosphate  (cell envelope)
   Genes: COBRAProtein726 [INP52] or COBRAProtein798 [INP53]
   Evidence: PMID 22345606

111. PI 3,5-P2 phosphatase (1-16:1, 2-16:1), cell envelope, EC 3.1.3.-, 3.1.3.36
   H2O + 1-phosphatidyl-1D-myo-inositol 3,5-bisphosphate (1-16:1, 2-16:1) -> phosphate + 1-phosphatidyl-1D-myo-inositol 3-phosphate (1-16:1, 2-16:1)  (cell envelope)
   Genes: COBRAProtein726 [INP52] or COBRAProtein798 [INP53]
   Evidence: PMID 22345606

112. PI 3-P phosphatase (1-16:1, 2-16:1), cell envelope, EC 3.1.3.-, 3.1.3.36
   H2O + 1-phosphatidyl-1D-myo-inositol 3-phosphate (1-16:1, 2-16:1) -> 1-phosphatidyl-1D-myo-inositol (1-16:1, 2-16:1) + phosphate  (cell envelope)
   Genes: COBRAProtein726 [INP52] or COBRAProtein798 [INP53]
   Evidence: PMID 22345606

113. phosphatidylinositol 4-kinase (1-16:1, 2-16:1), cell envelope, EC 2.7.1.67
   ATP + 1-phosphatidyl-1D-myo-inositol (1-16:1, 2-16:1) -> H+ + ADP + 1-phosphatidyl-1D-myo-inositol 4-phosphate (1-16:1, 2-16:1)  (cell envelope)
   Genes: COBRAProtein470 [LSB6] or COBRAProtein629 [STT4]
   Evidence: PMID 22345606

114. PI 4-P 5-kinase (1-16:1, 2-16:1), cell envelope, EC 2.7.1.68
   ATP + 1-phosphatidyl-1D-myo-inositol 4-phosphate (1-16:1, 2-16:1) -> H+ + ADP + 1-phosphatidyl-1D-myo-inositol 4,5-bisphosphate (1-16:1, 2-16:1)  (cell envelope)
   Genes: COBRAProtein183 [MSS4]
   Evidence: PMID 22345606

115. PI 4,5-P2 phosphatase (1-16:1, 2-16:1), cell envelope, EC 3.1.3.-, 3.1.3.36
   1-phosphatidyl-1D-myo-inositol 4,5-bisphosphate (1-16:1, 2-16:1) + H2O -> 1-phosphatidyl-1D-myo-inositol 4-phosphate (1-16:1, 2-16:1) + phosphate  (cell envelope)
   Genes: COBRAProtein429 [INP51] or COBRAProtein726 [INP52] or COBRAProtein798 [INP53]
   Evidence: PMID 22345606

116. PI 4-P phosphatase (1-16:1, 2-16:1), cell envelope, EC 3.1.3.-, 3.1.3.36
   1-phosphatidyl-1D-myo-inositol 4-phosphate (1-16:1, 2-16:1) + H2O -> 1-phosphatidyl-1D-myo-inositol (1-16:1, 2-16:1) + phosphate  (cell envelope)
   Genes: COBRAProtein726 [INP52] or COBRAProtein798 [INP53]
   Evidence: PMID 22345606

117. PI 3,5-P2 phosphatase (1-18:0, 2-16:1), cell envelope, EC 3.1.3.-, 3.1.3.36
   H2O + 1-phosphatidyl-1D-myo-inositol 3,5-bisphosphate (1-18:0, 2-16:1) -> phosphate + 1-phosphatidyl-1D-myo-inositol 3-phosphate (1-18:0, 2-16:1)  (cell envelope)
   Genes: COBRAProtein726 [INP52] or COBRAProtein798 [INP53]
   Evidence: PMID 22345606

118. PI 3-P phosphatase (1-18:0, 2-16:1), cell envelope, EC 3.1.3.-, 3.1.3.36
   H2O + 1-phosphatidyl-1D-myo-inositol 3-phosphate (1-18:0, 2-16:1) -> 1-phosphatidyl-1D-myo-inositol (1-18:0, 2-16:1) + phosphate  (cell envelope)
   Genes: COBRAProtein726 [INP52] or COBRAProtein798 [INP53]
   Evidence: PMID 22345606

119. phosphatidylinositol 4-kinase (1-18:0, 2-16:1), cell envelope, EC 2.7.1.67
   ATP + 1-phosphatidyl-1D-myo-inositol (1-18:0, 2-16:1) -> H+ + ADP + 1-phosphatidyl-1D-myo-inositol 4-phosphate (1-18:0, 2-16:1)  (cell envelope)
   Genes: COBRAProtein470 [LSB6] or COBRAProtein629 [STT4]
   Evidence: PMID 22345606

120. PI 4-P 5-kinase (1-18:0, 2-16:1), cell envelope, EC 2.7.1.68
   ATP + 1-phosphatidyl-1D-myo-inositol 4-phosphate (1-18:0, 2-16:1) -> H+ + ADP + 1-phosphatidyl-1D-myo-inositol 4,5-bisphosphate (1-18:0, 2-16:1)  (cell envelope)
   Genes: COBRAProtein183 [MSS4]
   Evidence: PMID 22345606

121. PI 4,5-P2 phosphatase (1-18:0, 2-16:1), cell envelope, EC 3.1.3.-, 3.1.3.36
   1-phosphatidyl-1D-myo-inositol 4,5-bisphosphate (1-18:0, 2-16:1) + H2O -> 1-phosphatidyl-1D-myo-inositol 4-phosphate (1-18:0, 2-16:1) + phosphate  (cell envelope)
   Genes: COBRAProtein429 [INP51] or COBRAProtein726 [INP52] or COBRAProtein798 [INP53]
   Evidence: PMID 22345606

122. PI 4-P phosphatase (1-18:0, 2-16:1), cell envelope, EC 3.1.3.-, 3.1.3.36
   1-phosphatidyl-1D-myo-inositol 4-phosphate (1-18:0, 2-16:1) + H2O -> 1-phosphatidyl-1D-myo-inositol (1-18:0, 2-16:1) + phosphate  (cell envelope)
   Genes: COBRAProtein726 [INP52] or COBRAProtein798 [INP53]
   Evidence: PMID 22345606

123. PI 3,5-P2 phosphatase (1-18:1, 2-16:1), cell envelope, EC 3.1.3.-, 3.1.3.36
   H2O + 1-phosphatidyl-1D-myo-inositol 3,5-bisphosphate (1-18:1, 2-16:1) -> phosphate + 1-phosphatidyl-1D-myo-inositol 3-phosphate (1-18:1, 2-16:1)  (cell envelope)
   Genes: COBRAProtein726 [INP52] or COBRAProtein798 [INP53]
   Evidence: PMID 22345606

124. PI 3-P phosphatase (1-18:1, 2-16:1), cell envelope, EC 3.1.3.-, 3.1.3.36
   H2O + 1-phosphatidyl-1D-myo-inositol 3-phosphate (1-18:1, 2-16:1) -> 1-phosphatidyl-1D-myo-inositol (1-18:1, 2-16:1) + phosphate  (cell envelope)
   Genes: COBRAProtein726 [INP52] or COBRAProtein798 [INP53]
   Evidence: PMID 22345606

125. phosphatidylinositol 4-kinase (1-18:1, 2-16:1), cell envelope, EC 2.7.1.67
   ATP + 1-phosphatidyl-1D-myo-inositol (1-18:1, 2-16:1) -> H+ + ADP + 1-phosphatidyl-1D-myo-inositol 4-phosphate (1-18:1, 2-16:1)  (cell envelope)
   Genes: COBRAProtein470 [LSB6] or COBRAProtein629 [STT4]
   Evidence: PMID 22345606

126. PI 4-P 5-kinase (1-18:1, 2-16:1), cell envelope, EC 2.7.1.68
   ATP + 1-phosphatidyl-1D-myo-inositol 4-phosphate (1-18:1, 2-16:1) -> H+ + ADP + 1-phosphatidyl-1D-myo-inositol 4,5-bisphosphate (1-18:1, 2-16:1)  (cell envelope)
   Genes: COBRAProtein183 [MSS4]
   Evidence: PMID 22345606

127. PI 4,5-P2 phosphatase (1-18:1, 2-16:1), cell envelope, EC 3.1.3.-, 3.1.3.36
   1-phosphatidyl-1D-myo-inositol 4,5-bisphosphate (1-18:1, 2-16:1) + H2O -> 1-phosphatidyl-1D-myo-inositol 4-phosphate (1-18:1, 2-16:1) + phosphate  (cell envelope)
   Genes: COBRAProtein429 [INP51] or COBRAProtein726 [INP52] or COBRAProtein798 [INP53]
   Evidence: PMID 22345606

128. PI 4-P phosphatase (1-18:1, 2-16:1), cell envelope, EC 3.1.3.-, 3.1.3.36
   1-phosphatidyl-1D-myo-inositol 4-phosphate (1-18:1, 2-16:1) + H2O -> 1-phosphatidyl-1D-myo-inositol (1-18:1, 2-16:1) + phosphate  (cell envelope)
   Genes: COBRAProtein726 [INP52] or COBRAProtein798 [INP53]
   Evidence: PMID 22345606

129. PI 3,5-P2 phosphatase (1-16:0, 2-18:1), cell envelope, EC 3.1.3.-, 3.1.3.36
   H2O + 1-phosphatidyl-1D-myo-inositol 3,5-bisphosphate (1-16:0, 2-18:1) -> phosphate + 1-phosphatidyl-1D-myo-inositol 3-phosphate (1-16:0, 2-18:1)  (cell envelope)
   Genes: COBRAProtein726 [INP52] or COBRAProtein798 [INP53]
   Evidence: PMID 22345606

130. PI 3-P phosphatase (1-16:0, 2-18:1), cell envelope, EC 3.1.3.-, 3.1.3.36
   H2O + 1-phosphatidyl-1D-myo-inositol 3-phosphate (1-16:0, 2-18:1) -> 1-phosphatidyl-1D-myo-inositol (1-16:0, 2-18:1) + phosphate  (cell envelope)
   Genes: COBRAProtein726 [INP52] or COBRAProtein798 [INP53]
   Evidence: PMID 22345606

131. phosphatidylinositol 4-kinase (1-16:0, 2-18:1), cell envelope, EC 2.7.1.67
   ATP + 1-phosphatidyl-1D-myo-inositol (1-16:0, 2-18:1) -> H+ + ADP + 1-phosphatidyl-1D-myo-inositol 4-phosphate (1-16:0, 2-18:1)  (cell envelope)
   Genes: COBRAProtein470 [LSB6] or COBRAProtein629 [STT4]
   Evidence: PMID 22345606

132. PI 4-P 5-kinase (1-16:0, 2-18:1), cell envelope, EC 2.7.1.68
   ATP + 1-phosphatidyl-1D-myo-inositol 4-phosphate (1-16:0, 2-18:1) -> H+ + ADP + 1-phosphatidyl-1D-myo-inositol 4,5-bisphosphate (1-16:0, 2-18:1)  (cell envelope)
   Genes: COBRAProtein183 [MSS4]
   Evidence: PMID 22345606

133. PI 4,5-P2 phosphatase (1-16:0, 2-18:1), cell envelope, EC 3.1.3.-, 3.1.3.36
   1-phosphatidyl-1D-myo-inositol 4,5-bisphosphate (1-16:0, 2-18:1) + H2O -> 1-phosphatidyl-1D-myo-inositol 4-phosphate (1-16:0, 2-18:1) + phosphate  (cell envelope)
   Genes: COBRAProtein429 [INP51] or COBRAProtein726 [INP52] or COBRAProtein798 [INP53]
   Evidence: PMID 22345606

134. PI 4-P phosphatase (1-16:0, 2-18:1), cell envelope, EC 3.1.3.-, 3.1.3.36
   1-phosphatidyl-1D-myo-inositol 4-phosphate (1-16:0, 2-18:1) + H2O -> 1-phosphatidyl-1D-myo-inositol (1-16:0, 2-18:1) + phosphate  (cell envelope)
   Genes: COBRAProtein726 [INP52] or COBRAProtein798 [INP53]
   Evidence: PMID 22345606

135. PI 3,5-P2 phosphatase (1-16:1, 2-18:1), cell envelope, EC 3.1.3.-, 3.1.3.36
   H2O + 1-phosphatidyl-1D-myo-inositol 3,5-bisphosphate (1-16:1, 2-18:1) -> phosphate + 1-phosphatidyl-1D-myo-inositol 3-phosphate (1-16:1, 2-18:1)  (cell envelope)
   Genes: COBRAProtein726 [INP52] or COBRAProtein798 [INP53]
   Evidence: PMID 22345606

136. PI 3-P phosphatase (1-16:1, 2-18:1), cell envelope, EC 3.1.3.-, 3.1.3.36
   H2O + 1-phosphatidyl-1D-myo-inositol 3-phosphate (1-16:1, 2-18:1) -> 1-phosphatidyl-1D-myo-inositol (1-16:1, 2-18:1) + phosphate  (cell envelope)
   Genes: COBRAProtein726 [INP52] or COBRAProtein798 [INP53]
   Evidence: PMID 22345606

137. phosphatidylinositol 4-kinase (1-16:1, 2-18:1), cell envelope, EC 2.7.1.67
   ATP + 1-phosphatidyl-1D-myo-inositol (1-16:1, 2-18:1) -> H+ + ADP + 1-phosphatidyl-1D-myo-inositol 4-phosphate (1-16:1, 2-18:1)  (cell envelope)
   Genes: COBRAProtein470 [LSB6] or COBRAProtein629 [STT4]
   Evidence: PMID 22345606

138. PI 4-P 5-kinase (1-16:1, 2-18:1), cell envelope, EC 2.7.1.68
   ATP + 1-phosphatidyl-1D-myo-inositol 4-phosphate (1-16:1, 2-18:1) -> H+ + ADP + 1-phosphatidyl-1D-myo-inositol 4,5-bisphosphate (1-16:1, 2-18:1)  (cell envelope)
   Genes: COBRAProtein183 [MSS4]
   Evidence: PMID 22345606

139. PI 4,5-P2 phosphatase (1-16:1, 2-18:1), cell envelope, EC 3.1.3.-, 3.1.3.36
   1-phosphatidyl-1D-myo-inositol 4,5-bisphosphate (1-16:1, 2-18:1) + H2O -> 1-phosphatidyl-1D-myo-inositol 4-phosphate (1-16:1, 2-18:1) + phosphate  (cell envelope)
   Genes: COBRAProtein429 [INP51] or COBRAProtein726 [INP52] or COBRAProtein798 [INP53]
   Evidence: PMID 22345606

140. PI 4-P phosphatase (1-16:1, 2-18:1), cell envelope, EC 3.1.3.-, 3.1.3.36
   1-phosphatidyl-1D-myo-inositol 4-phosphate (1-16:1, 2-18:1) + H2O -> 1-phosphatidyl-1D-myo-inositol (1-16:1, 2-18:1) + phosphate  (cell envelope)
   Genes: COBRAProtein726 [INP52] or COBRAProtein798 [INP53]
   Evidence: PMID 22345606

141. PI 3,5-P2 phosphatase (1-18:0, 2-18:1), cell envelope, EC 3.1.3.-, 3.1.3.36
   H2O + 1-phosphatidyl-1D-myo-inositol 3,5-bisphosphate (1-18:0, 2-18:1) -> phosphate + 1-phosphatidyl-1D-myo-inositol 3-phosphate (1-18:0, 2-18:1)  (cell envelope)
   Genes: COBRAProtein726 [INP52] or COBRAProtein798 [INP53]
   Evidence: PMID 22345606

142. PI 3-P phosphatase (1-18:0, 2-18:1), cell envelope, EC 3.1.3.-, 3.1.3.36
   H2O + 1-phosphatidyl-1D-myo-inositol 3-phosphate (1-18:0, 2-18:1) -> 1-phosphatidyl-1D-myo-inositol (1-18:0, 2-18:1) + phosphate  (cell envelope)
   Genes: COBRAProtein726 [INP52] or COBRAProtein798 [INP53]
   Evidence: PMID 22345606

143. phosphatidylinositol 4-kinase (1-18:0, 2-18:1), cell envelope, EC 2.7.1.67
   ATP + 1-phosphatidyl-1D-myo-inositol (1-18:0, 2-18:1) -> H+ + ADP + 1-phosphatidyl-1D-myo-inositol 4-phosphate (1-18:0, 2-18:1)  (cell envelope)
   Genes: COBRAProtein470 [LSB6] or COBRAProtein629 [STT4]
   Evidence: PMID 22345606

144. PI 4-P 5-kinase (1-18:0, 2-18:1), cell envelope, EC 2.7.1.68
   ATP + 1-phosphatidyl-1D-myo-inositol 4-phosphate (1-18:0, 2-18:1) -> H+ + ADP + 1-phosphatidyl-1D-myo-inositol 4,5-bisphosphate (1-18:0, 2-18:1)  (cell envelope)
   Genes: COBRAProtein183 [MSS4]
   Evidence: PMID 22345606

145. PI 4,5-P2 phosphatase (1-18:0, 2-18:1), cell envelope, EC 3.1.3.-, 3.1.3.36
   1-phosphatidyl-1D-myo-inositol 4,5-bisphosphate (1-18:0, 2-18:1) + H2O -> 1-phosphatidyl-1D-myo-inositol 4-phosphate (1-18:0, 2-18:1) + phosphate  (cell envelope)
   Genes: COBRAProtein429 [INP51] or COBRAProtein726 [INP52] or COBRAProtein798 [INP53]
   Evidence: PMID 22345606

146. PI 4-P phosphatase (1-18:0, 2-18:1), cell envelope, EC 3.1.3.-, 3.1.3.36
   1-phosphatidyl-1D-myo-inositol 4-phosphate (1-18:0, 2-18:1) + H2O -> 1-phosphatidyl-1D-myo-inositol (1-18:0, 2-18:1) + phosphate  (cell envelope)
   Genes: COBRAProtein726 [INP52] or COBRAProtein798 [INP53]
   Evidence: PMID 22345606

147. PI 3,5-P2 phosphatase (1-18:1, 2-18:1), cell envelope, EC 3.1.3.-, 3.1.3.36
   H2O + 1-phosphatidyl-1D-myo-inositol 3,5-bisphosphate (1-18:1, 2-18:1) -> phosphate + 1-phosphatidyl-1D-myo-inositol 3-phosphate (1-18:1, 2-18:1)  (cell envelope)
   Genes: COBRAProtein726 [INP52] or COBRAProtein798 [INP53]
   Evidence: PMID 22345606

148. PI 3-P phosphatase (1-18:1, 2-18:1), cell envelope, EC 3.1.3.-, 3.1.3.36
   H2O + 1-phosphatidyl-1D-myo-inositol 3-phosphate (1-18:1, 2-18:1) -> 1-phosphatidyl-1D-myo-inositol (1-18:1, 2-18:1) + phosphate  (cell envelope)
   Genes: COBRAProtein726 [INP52] or COBRAProtein798 [INP53]
   Evidence: PMID 22345606

149. phosphatidylinositol 4-kinase (1-18:1, 2-18:1), cell envelope, EC 2.7.1.67
   ATP + 1-phosphatidyl-1D-myo-inositol (1-18:1, 2-18:1) -> H+ + ADP + 1-phosphatidyl-1D-myo-inositol 4-phosphate (1-18:1, 2-18:1)  (cell envelope)
   Genes: COBRAProtein470 [LSB6] or COBRAProtein629 [STT4]
   Evidence: PMID 22345606

150. PI 4-P 5-kinase (1-18:1, 2-18:1), cell envelope, EC 2.7.1.68
   ATP + 1-phosphatidyl-1D-myo-inositol 4-phosphate (1-18:1, 2-18:1) -> H+ + ADP + 1-phosphatidyl-1D-myo-inositol 4,5-bisphosphate (1-18:1, 2-18:1)  (cell envelope)
   Genes: COBRAProtein183 [MSS4]
   Evidence: PMID 22345606

151. PI 4,5-P2 phosphatase (1-18:1, 2-18:1), cell envelope, EC 3.1.3.-, 3.1.3.36
   1-phosphatidyl-1D-myo-inositol 4,5-bisphosphate (1-18:1, 2-18:1) + H2O -> 1-phosphatidyl-1D-myo-inositol 4-phosphate (1-18:1, 2-18:1) + phosphate  (cell envelope)
   Genes: COBRAProtein429 [INP51] or COBRAProtein726 [INP52] or COBRAProtein798 [INP53]
   Evidence: PMID 22345606

152. PI 4-P phosphatase (1-18:1, 2-18:1), cell envelope, EC 3.1.3.-, 3.1.3.36
   1-phosphatidyl-1D-myo-inositol 4-phosphate (1-18:1, 2-18:1) + H2O -> 1-phosphatidyl-1D-myo-inositol (1-18:1, 2-18:1) + phosphate  (cell envelope)
   Genes: COBRAProtein726 [INP52] or COBRAProtein798 [INP53]
   Evidence: PMID 22345606

153. PI 3,5-P2 phosphatase (1-16:0, 2-16:1), cytoplasm, EC 3.1.3.-, 3.1.3.36
   H2O + 1-phosphatidyl-1D-myo-inositol 3,5-bisphosphate (1-16:0, 2-16:1) -> phosphate + 1-phosphatidyl-1D-myo-inositol 3-phosphate (1-16:0, 2-16:1)  (cytoplasm)
   Genes: COBRAProtein726 [INP52] or COBRAProtein798 [INP53]
   Evidence: PMID 22345606

154. PI 3-P phosphatase (1-16:0, 2-16:1), cytoplasm, EC 3.1.3.-, 3.1.3.36, 3.1.3.64
   H2O + 1-phosphatidyl-1D-myo-inositol 3-phosphate (1-16:0, 2-16:1) -> phosphate + 1-phosphatidyl-1D-myo-inositol (1-16:0, 2-16:1)  (cytoplasm)
   Genes: COBRAProtein506 [YMR1] or COBRAProtein726 [INP52] or COBRAProtein798 [INP53]
   Evidence: PMID 22345606

155. PI 3,5-P2 phosphatase (1-16:1, 2-16:1), cytoplasm, EC 3.1.3.-, 3.1.3.36
   H2O + 1-phosphatidyl-1D-myo-inositol 3,5-bisphosphate (1-16:1, 2-16:1) -> phosphate + 1-phosphatidyl-1D-myo-inositol 3-phosphate (1-16:1, 2-16:1)  (cytoplasm)
   Genes: COBRAProtein726 [INP52] or COBRAProtein798 [INP53]
   Evidence: PMID 22345606

156. PI 3-P phosphatase (1-16:1, 2-16:1), cytoplasm, EC 3.1.3.-, 3.1.3.36, 3.1.3.64
   H2O + 1-phosphatidyl-1D-myo-inositol 3-phosphate (1-16:1, 2-16:1) -> phosphate + 1-phosphatidyl-1D-myo-inositol (1-16:1, 2-16:1)  (cytoplasm)
   Genes: COBRAProtein506 [YMR1] or COBRAProtein726 [INP52] or COBRAProtein798 [INP53]
   Evidence: PMID 22345606

157. PI 3,5-P2 phosphatase (1-18:0, 2-16:1), cytoplasm, EC 3.1.3.-, 3.1.3.36
   H2O + 1-phosphatidyl-1D-myo-inositol 3,5-bisphosphate (1-18:0, 2-16:1) -> phosphate + 1-phosphatidyl-1D-myo-inositol 3-phosphate (1-18:0, 2-16:1)  (cytoplasm)
   Genes: COBRAProtein726 [INP52] or COBRAProtein798 [INP53]
   Evidence: PMID 22345606

158. PI 3-P phosphatase (1-18:0, 2-16:1), cytoplasm, EC 3.1.3.-, 3.1.3.36, 3.1.3.64
   H2O + 1-phosphatidyl-1D-myo-inositol 3-phosphate (1-18:0, 2-16:1) -> phosphate + 1-phosphatidyl-1D-myo-inositol (1-18:0, 2-16:1)  (cytoplasm)
   Genes: COBRAProtein506 [YMR1] or COBRAProtein726 [INP52] or COBRAProtein798 [INP53]
   Evidence: PMID 22345606

159. PI 3,5-P2 phosphatase (1-18:1, 2-16:1), cytoplasm, EC 3.1.3.-, 3.1.3.36
   H2O + 1-phosphatidyl-1D-myo-inositol 3,5-bisphosphate (1-18:1, 2-16:1) -> phosphate + 1-phosphatidyl-1D-myo-inositol 3-phosphate (1-18:1, 2-16:1)  (cytoplasm)
   Genes: COBRAProtein726 [INP52] or COBRAProtein798 [INP53]
   Evidence: PMID 22345606

160. PI 3-P phosphatase (1-18:1, 2-16:1), cytoplasm, EC 3.1.3.-, 3.1.3.36, 3.1.3.64
   H2O + 1-phosphatidyl-1D-myo-inositol 3-phosphate (1-18:1, 2-16:1) -> phosphate + 1-phosphatidyl-1D-myo-inositol (1-18:1, 2-16:1)  (cytoplasm)
   Genes: COBRAProtein506 [YMR1] or COBRAProtein726 [INP52] or COBRAProtein798 [INP53]
   Evidence: PMID 22345606

161. PI 3,5-P2 phosphatase (1-16:0, 2-18:1), cytoplasm, EC 3.1.3.-, 3.1.3.36
   H2O + 1-phosphatidyl-1D-myo-inositol 3,5-bisphosphate (1-16:0, 2-18:1) -> phosphate + 1-phosphatidyl-1D-myo-inositol 3-phosphate (1-16:0, 2-18:1)  (cytoplasm)
   Genes: COBRAProtein726 [INP52] or COBRAProtein798 [INP53]
   Evidence: PMID 22345606

162. PI 3-P phosphatase (1-16:0, 2-18:1), cytoplasm, EC 3.1.3.-, 3.1.3.36, 3.1.3.64
   H2O + 1-phosphatidyl-1D-myo-inositol 3-phosphate (1-16:0, 2-18:1) -> phosphate + 1-phosphatidyl-1D-myo-inositol (1-16:0, 2-18:1)  (cytoplasm)
   Genes: COBRAProtein506 [YMR1] or COBRAProtein726 [INP52] or COBRAProtein798 [INP53]
   Evidence: PMID 22345606

163. PI 3,5-P2 phosphatase (1-16:1, 2-18:1), cytoplasm, EC 3.1.3.-, 3.1.3.36
   H2O + 1-phosphatidyl-1D-myo-inositol 3,5-bisphosphate (1-16:1, 2-18:1) -> phosphate + 1-phosphatidyl-1D-myo-inositol 3-phosphate (1-16:1, 2-18:1)  (cytoplasm)
   Genes: COBRAProtein726 [INP52] or COBRAProtein798 [INP53]
   Evidence: PMID 22345606

164. PI 3-P phosphatase (1-16:1, 2-18:1), cytoplasm, EC 3.1.3.-, 3.1.3.36, 3.1.3.64
   H2O + 1-phosphatidyl-1D-myo-inositol 3-phosphate (1-16:1, 2-18:1) -> phosphate + 1-phosphatidyl-1D-myo-inositol (1-16:1, 2-18:1)  (cytoplasm)
   Genes: COBRAProtein506 [YMR1] or COBRAProtein726 [INP52] or COBRAProtein798 [INP53]
   Evidence: PMID 22345606

165. PI 3,5-P2 phosphatase (1-18:0, 2-18:1), cytoplasm, EC 3.1.3.-, 3.1.3.36
   H2O + 1-phosphatidyl-1D-myo-inositol 3,5-bisphosphate (1-18:0, 2-18:1) -> phosphate + 1-phosphatidyl-1D-myo-inositol 3-phosphate (1-18:0, 2-18:1)  (cytoplasm)
   Genes: COBRAProtein726 [INP52] or COBRAProtein798 [INP53]
   Evidence: PMID 22345606

166. PI 3-P phosphatase (1-18:0, 2-18:1), cytoplasm, EC 3.1.3.-, 3.1.3.36, 3.1.3.64
   H2O + 1-phosphatidyl-1D-myo-inositol 3-phosphate (1-18:0, 2-18:1) -> phosphate + 1-phosphatidyl-1D-myo-inositol (1-18:0, 2-18:1)  (cytoplasm)
   Genes: COBRAProtein506 [YMR1] or COBRAProtein726 [INP52] or COBRAProtein798 [INP53]
   Evidence: PMID 22345606

167. PI 3,5-P2 phosphatase (1-18:1, 2-18:1), cytoplasm, EC 3.1.3.-, 3.1.3.36
   H2O + 1-phosphatidyl-1D-myo-inositol 3,5-bisphosphate (1-18:1, 2-18:1) -> phosphate + 1-phosphatidyl-1D-myo-inositol 3-phosphate (1-18:1, 2-18:1)  (cytoplasm)
   Genes: COBRAProtein726 [INP52] or COBRAProtein798 [INP53]
   Evidence: PMID 22345606

168. PI 3-P phosphatase (1-18:1, 2-18:1), cytoplasm, EC 3.1.3.-, 3.1.3.36, 3.1.3.64
   H2O + 1-phosphatidyl-1D-myo-inositol 3-phosphate (1-18:1, 2-18:1) -> phosphate + 1-phosphatidyl-1D-myo-inositol (1-18:1, 2-18:1)  (cytoplasm)
   Genes: COBRAProtein506 [YMR1] or COBRAProtein726 [INP52] or COBRAProtein798 [INP53]
   Evidence: PMID 22345606

169. PI 4,5-P2 phosphatase (1-16:0, 2-16:1), cytoplasm, EC 3.1.3.-, 3.1.3.36
   H2O + 1-phosphatidyl-1D-myo-inositol 4,5-bisphosphate (1-16:0, 2-16:1) -> phosphate + 1-phosphatidyl-1D-myo-inositol 4-phosphate (1-16:0, 2-16:1)  (cytoplasm)
   Genes: COBRAProtein429 [INP51] or COBRAProtein726 [INP52] or COBRAProtein798 [INP53]
   Evidence: PMID 22345606

170. PI 4-P phosphatase (1-16:0, 2-16:1), cytoplasm, EC 3.1.3.-, 3.1.3.36
   H2O + 1-phosphatidyl-1D-myo-inositol 4-phosphate (1-16:0, 2-16:1) -> phosphate + 1-phosphatidyl-1D-myo-inositol (1-16:0, 2-16:1)  (cytoplasm)
   Genes: COBRAProtein726 [INP52] or COBRAProtein798 [INP53]
   Evidence: PMID 22345606

171. PI 4,5-P2 phosphatase (1-16:1, 2-16:1), cytoplasm, EC 3.1.3.-, 3.1.3.36
   H2O + 1-phosphatidyl-1D-myo-inositol 4,5-bisphosphate (1-16:1, 2-16:1) -> phosphate + 1-phosphatidyl-1D-myo-inositol 4-phosphate (1-16:1, 2-16:1)  (cytoplasm)
   Genes: COBRAProtein429 [INP51] or COBRAProtein726 [INP52] or COBRAProtein798 [INP53]
   Evidence: PMID 22345606

172. PI 4-P phosphatase (1-16:1, 2-16:1), cytoplasm, EC 3.1.3.-, 3.1.3.36
   H2O + 1-phosphatidyl-1D-myo-inositol 4-phosphate (1-16:1, 2-16:1) -> phosphate + 1-phosphatidyl-1D-myo-inositol (1-16:1, 2-16:1)  (cytoplasm)
   Genes: COBRAProtein726 [INP52] or COBRAProtein798 [INP53]
   Evidence: PMID 22345606

173. PI 4,5-P2 phosphatase (1-18:0, 2-16:1), cytoplasm, EC 3.1.3.-, 3.1.3.36
   H2O + 1-phosphatidyl-1D-myo-inositol 4,5-bisphosphate (1-18:0, 2-16:1) -> phosphate + 1-phosphatidyl-1D-myo-inositol 4-phosphate (1-18:0, 2-16:1)  (cytoplasm)
   Genes: COBRAProtein429 [INP51] or COBRAProtein726 [INP52] or COBRAProtein798 [INP53]
   Evidence: PMID 22345606

174. PI 4-P phosphatase (1-18:0, 2-16:1), cytoplasm, EC 3.1.3.-, 3.1.3.36
   H2O + 1-phosphatidyl-1D-myo-inositol 4-phosphate (1-18:0, 2-16:1) -> phosphate + 1-phosphatidyl-1D-myo-inositol (1-18:0, 2-16:1)  (cytoplasm)
   Genes: COBRAProtein726 [INP52] or COBRAProtein798 [INP53]
   Evidence: PMID 22345606

175. PI 4,5-P2 phosphatase (1-18:1, 2-16:1), cytoplasm, EC 3.1.3.-, 3.1.3.36
   H2O + 1-phosphatidyl-1D-myo-inositol 4,5-bisphosphate (1-18:1, 2-16:1) -> phosphate + 1-phosphatidyl-1D-myo-inositol 4-phosphate (1-18:1, 2-16:1)  (cytoplasm)
   Genes: COBRAProtein429 [INP51] or COBRAProtein726 [INP52] or COBRAProtein798 [INP53]
   Evidence: PMID 22345606

176. PI 4-P phosphatase (1-18:1, 2-16:1), cytoplasm, EC 3.1.3.-, 3.1.3.36
   H2O + 1-phosphatidyl-1D-myo-inositol 4-phosphate (1-18:1, 2-16:1) -> phosphate + 1-phosphatidyl-1D-myo-inositol (1-18:1, 2-16:1)  (cytoplasm)
   Genes: COBRAProtein726 [INP52] or COBRAProtein798 [INP53]
   Evidence: PMID 22345606

177. PI 4,5-P2 phosphatase (1-16:0, 2-18:1), cytoplasm, EC 3.1.3.-, 3.1.3.36
   H2O + 1-phosphatidyl-1D-myo-inositol 4,5-bisphosphate (1-16:0, 2-18:1) -> phosphate + 1-phosphatidyl-1D-myo-inositol 4-phosphate (1-16:0, 2-18:1)  (cytoplasm)
   Genes: COBRAProtein429 [INP51] or COBRAProtein726 [INP52] or COBRAProtein798 [INP53]
   Evidence: PMID 22345606

178. PI 4-P phosphatase (1-16:0, 2-18:1), cytoplasm, EC 3.1.3.-, 3.1.3.36
   H2O + 1-phosphatidyl-1D-myo-inositol 4-phosphate (1-16:0, 2-18:1) -> phosphate + 1-phosphatidyl-1D-myo-inositol (1-16:0, 2-18:1)  (cytoplasm)
   Genes: COBRAProtein726 [INP52] or COBRAProtein798 [INP53]
   Evidence: PMID 22345606

179. PI 4,5-P2 phosphatase (1-16:1, 2-18:1), cytoplasm, EC 3.1.3.-, 3.1.3.36
   H2O + 1-phosphatidyl-1D-myo-inositol 4,5-bisphosphate (1-16:1, 2-18:1) -> phosphate + 1-phosphatidyl-1D-myo-inositol 4-phosphate (1-16:1, 2-18:1)  (cytoplasm)
   Genes: COBRAProtein429 [INP51] or COBRAProtein726 [INP52] or COBRAProtein798 [INP53]
   Evidence: PMID 22345606

180. PI 4-P phosphatase (1-16:1, 2-18:1), cytoplasm, EC 3.1.3.-, 3.1.3.36
   H2O + 1-phosphatidyl-1D-myo-inositol 4-phosphate (1-16:1, 2-18:1) -> phosphate + 1-phosphatidyl-1D-myo-inositol (1-16:1, 2-18:1)  (cytoplasm)
   Genes: COBRAProtein726 [INP52] or COBRAProtein798 [INP53]
   Evidence: PMID 22345606

181. PI 4,5-P2 phosphatase (1-18:0, 2-18:1), cytoplasm, EC 3.1.3.-, 3.1.3.36
   H2O + 1-phosphatidyl-1D-myo-inositol 4,5-bisphosphate (1-18:0, 2-18:1) -> phosphate + 1-phosphatidyl-1D-myo-inositol 4-phosphate (1-18:0, 2-18:1)  (cytoplasm)
   Genes: COBRAProtein429 [INP51] or COBRAProtein726 [INP52] or COBRAProtein798 [INP53]
   Evidence: PMID 22345606

182. PI 4-P phosphatase (1-18:0, 2-18:1), cytoplasm, EC 3.1.3.-, 3.1.3.36
   H2O + 1-phosphatidyl-1D-myo-inositol 4-phosphate (1-18:0, 2-18:1) -> phosphate + 1-phosphatidyl-1D-myo-inositol (1-18:0, 2-18:1)  (cytoplasm)
   Genes: COBRAProtein726 [INP52] or COBRAProtein798 [INP53]
   Evidence: PMID 22345606

183. PI 4,5-P2 phosphatase (1-18:1, 2-18:1), cytoplasm, EC 3.1.3.-, 3.1.3.36
   H2O + 1-phosphatidyl-1D-myo-inositol 4,5-bisphosphate (1-18:1, 2-18:1) -> phosphate + 1-phosphatidyl-1D-myo-inositol 4-phosphate (1-18:1, 2-18:1)  (cytoplasm)
   Genes: COBRAProtein429 [INP51] or COBRAProtein726 [INP52] or COBRAProtein798 [INP53]
   Evidence: PMID 22345606

184. PI 4-P phosphatase (1-18:1, 2-18:1), cytoplasm, EC 3.1.3.-, 3.1.3.36
   H2O + 1-phosphatidyl-1D-myo-inositol 4-phosphate (1-18:1, 2-18:1) -> phosphate + 1-phosphatidyl-1D-myo-inositol (1-18:1, 2-18:1)  (cytoplasm)
   Genes: COBRAProtein726 [INP52] or COBRAProtein798 [INP53]
   Evidence: PMID 22345606

185. PI 4,5-P2 phosphatase (1-16:0, 2-16:1), ER membrane, EC 3.1.3.36
   H2O + 1-phosphatidyl-1D-myo-inositol 4,5-bisphosphate (1-16:0, 2-16:1) -> phosphate + 1-phosphatidyl-1D-myo-inositol 4-phosphate (1-16:0, 2-16:1)  (endoplasmic reticulum membrane)
   Genes: COBRAProtein773 [INP54]
   Evidence: PMID 22345606

186. PI 4-P phosphatase (1-16:0, 2-16:1), ER membrane, EC 3.1.3.-
   H2O + 1-phosphatidyl-1D-myo-inositol 4-phosphate (1-16:0, 2-16:1) -> phosphate + 1-phosphatidyl-1D-myo-inositol (1-16:0, 2-16:1)  (endoplasmic reticulum membrane)
   Genes: COBRAProtein554 [SAC1]
   Evidence: PMID 22345606

187. PI 4,5-P2 phosphatase (1-16:1, 2-16:1), ER membrane, EC 3.1.3.36
   H2O + 1-phosphatidyl-1D-myo-inositol 4,5-bisphosphate (1-16:1, 2-16:1) -> phosphate + 1-phosphatidyl-1D-myo-inositol 4-phosphate (1-16:1, 2-16:1)  (endoplasmic reticulum membrane)
   Genes: COBRAProtein773 [INP54]
   Evidence: PMID 22345606

188. PI 4-P phosphatase (1-16:1, 2-16:1), ER membrane, EC 3.1.3.-
   H2O + 1-phosphatidyl-1D-myo-inositol 4-phosphate (1-16:1, 2-16:1) -> phosphate + 1-phosphatidyl-1D-myo-inositol (1-16:1, 2-16:1)  (endoplasmic reticulum membrane)
   Genes: COBRAProtein554 [SAC1]
   Evidence: PMID 22345606

189. PI 4,5-P2 phosphatase (1-18:0, 2-16:1), ER membrane, EC 3.1.3.36
   H2O + 1-phosphatidyl-1D-myo-inositol 4,5-bisphosphate (1-18:0, 2-16:1) -> phosphate + 1-phosphatidyl-1D-myo-inositol 4-phosphate (1-18:0, 2-16:1)  (endoplasmic reticulum membrane)
   Genes: COBRAProtein773 [INP54]
   Evidence: PMID 22345606

190. PI 4-P phosphatase (1-18:0, 2-16:1), ER membrane, EC 3.1.3.-
   H2O + 1-phosphatidyl-1D-myo-inositol 4-phosphate (1-18:0, 2-16:1) -> phosphate + 1-phosphatidyl-1D-myo-inositol (1-18:0, 2-16:1)  (endoplasmic reticulum membrane)
   Genes: COBRAProtein554 [SAC1]
   Evidence: PMID 22345606

191. PI 4,5-P2 phosphatase (1-18:1, 2-16:1), ER membrane, EC 3.1.3.36
   H2O + 1-phosphatidyl-1D-myo-inositol 4,5-bisphosphate (1-18:1, 2-16:1) -> phosphate + 1-phosphatidyl-1D-myo-inositol 4-phosphate (1-18:1, 2-16:1)  (endoplasmic reticulum membrane)
   Genes: COBRAProtein773 [INP54]
   Evidence: PMID 22345606

192. PI 4-P phosphatase (1-18:1, 2-16:1), ER membrane, EC 3.1.3.-
   H2O + 1-phosphatidyl-1D-myo-inositol 4-phosphate (1-18:1, 2-16:1) -> phosphate + 1-phosphatidyl-1D-myo-inositol (1-18:1, 2-16:1)  (endoplasmic reticulum membrane)
   Genes: COBRAProtein554 [SAC1]
   Evidence: PMID 22345606

193. PI 4,5-P2 phosphatase (1-16:0, 2-18:1), ER membrane, EC 3.1.3.36
   H2O + 1-phosphatidyl-1D-myo-inositol 4,5-bisphosphate (1-16:0, 2-18:1) -> phosphate + 1-phosphatidyl-1D-myo-inositol 4-phosphate (1-16:0, 2-18:1)  (endoplasmic reticulum membrane)
   Genes: COBRAProtein773 [INP54]
   Evidence: PMID 22345606

194. PI 4-P phosphatase (1-16:0, 2-18:1), ER membrane, EC 3.1.3.-
   H2O + 1-phosphatidyl-1D-myo-inositol 4-phosphate (1-16:0, 2-18:1) -> phosphate + 1-phosphatidyl-1D-myo-inositol (1-16:0, 2-18:1)  (endoplasmic reticulum membrane)
   Genes: COBRAProtein554 [SAC1]
   Evidence: PMID 22345606

195. PI 4,5-P2 phosphatase (1-16:1, 2-18:1), ER membrane, EC 3.1.3.36
   H2O + 1-phosphatidyl-1D-myo-inositol 4,5-bisphosphate (1-16:1, 2-18:1) -> phosphate + 1-phosphatidyl-1D-myo-inositol 4-phosphate (1-16:1, 2-18:1)  (endoplasmic reticulum membrane)
   Genes: COBRAProtein773 [INP54]
   Evidence: PMID 22345606

196. PI 4-P phosphatase (1-16:1, 2-18:1), ER membrane, EC 3.1.3.-
   H2O + 1-phosphatidyl-1D-myo-inositol 4-phosphate (1-16:1, 2-18:1) -> phosphate + 1-phosphatidyl-1D-myo-inositol (1-16:1, 2-18:1)  (endoplasmic reticulum membrane)
   Genes: COBRAProtein554 [SAC1]
   Evidence: PMID 22345606

197. PI 4,5-P2 phosphatase (1-18:0, 2-18:1), ER membrane, EC 3.1.3.36
   H2O + 1-phosphatidyl-1D-myo-inositol 4,5-bisphosphate (1-18:0, 2-18:1) -> phosphate + 1-phosphatidyl-1D-myo-inositol 4-phosphate (1-18:0, 2-18:1)  (endoplasmic reticulum membrane)
   Genes: COBRAProtein773 [INP54]
   Evidence: PMID 22345606

198. PI 4-P phosphatase (1-18:0, 2-18:1), ER membrane, EC 3.1.3.-
   H2O + 1-phosphatidyl-1D-myo-inositol 4-phosphate (1-18:0, 2-18:1) -> phosphate + 1-phosphatidyl-1D-myo-inositol (1-18:0, 2-18:1)  (endoplasmic reticulum membrane)
   Genes: COBRAProtein554 [SAC1]
   Evidence: PMID 22345606

199. PI 4,5-P2 phosphatase (1-18:1, 2-18:1), ER membrane, EC 3.1.3.36
   H2O + 1-phosphatidyl-1D-myo-inositol 4,5-bisphosphate (1-18:1, 2-18:1) -> phosphate + 1-phosphatidyl-1D-myo-inositol 4-phosphate (1-18:1, 2-18:1)  (endoplasmic reticulum membrane)
   Genes: COBRAProtein773 [INP54]
   Evidence: PMID 22345606

200. PI 4-P phosphatase (1-18:1, 2-18:1), ER membrane, EC 3.1.3.-
   H2O + 1-phosphatidyl-1D-myo-inositol 4-phosphate (1-18:1, 2-18:1) -> phosphate + 1-phosphatidyl-1D-myo-inositol (1-18:1, 2-18:1)  (endoplasmic reticulum membrane)
   Genes: COBRAProtein554 [SAC1]
   Evidence: PMID 22345606

Subsystem: Inositol phosphate metabolism